One subsystem of EMBL GEMs Rudanella lutea DSM 19387, a genome-scale metabolic model of Rudanella lutea DSM 19387: 12 reactions and 17 genes.
The model file names no subsystems; reactions are grouped by the subsystem or pathway that their identifiers have in BiGG, VMH, KEGG or MetaCyc, so a group may be only a fragment of its pathway.

reaction | equation | compartment | EC | gene rule | PMID
Aspartate kinase | L-Aspartate + ATP <=> 4-Phospho-L-aspartate + ADP | cytosol | 2.7.2.4 | WP_019989196.1 or WP_019989471.1 | -
Aspartate-semialdehyde dehydrogenase | L-Aspartate 4-semialdehyde + NADP+ + Phosphate <=> 4-Phospho-L-aspartate + H+ + NADPH | cytosol | 1.2.1.11 | WP_019989313.1 | -
L-allo-threonine dehydrogenase | L-Allo-threonine + NADP+ <=> L-2-Amino-3-oxobutanoate + H+ + NADPH | cytosol | 1.1.1.381 | WP_019986720.1 or WP_019990514.1 | -
Homoserine dehydrogenase (NADPH) | L-Homoserine + NADP+ <=> L-Aspartate 4-semialdehyde + H+ + NADPH | cytosol | 1.1.1.3 | WP_019989471.1 | -
Dihydrodipicolinate synthase | L-Aspartate 4-semialdehyde + Pyruvate => 2,3-Dihydrodipicolinate + H+ + 2 H2O | cytosol | - | WP_019986880.1 or WP_027302688.1 | -
Dihydrodipicolinate reductase (NADPH) | 2,3-Dihydrodipicolinate + H+ + NADPH => NADP+ + 2,3,4,5-Tetrahydrodipicolinate | cytosol | 1.3.1.26 | WP_019990001.1 | -
Tetrahydrodipicolinate succinylase | H2O + Succinyl-CoA + 2,3,4,5-Tetrahydrodipicolinate => CoA + N-Succinyl-2-L-amino-6-oxoheptanedioate | cytosol | 2.3.1.117 | WP_019986639.1 or WP_019988554.1 or WP_019989191.1 | -
Succinyldiaminopimelate transaminase | 2-Oxoglutarate + N-Succinyl-LL-2,6-diaminoheptanedioate <=> L-Glutamate + N-Succinyl-2-L-amino-6-oxoheptanedioate | cytosol | 2.6.1.17 | WP_019989492.1 or WP_019990847.1 | -
Succinyl-diaminopimelate desuccinylase | H2O + N-Succinyl-LL-2,6-diaminoheptanedioate => LL-2,6-Diaminoheptanedioate + Succinate | cytosol | 3.5.1.18 | WP_019989232.1 | -
Diaminopimelate epimerase | LL-2,6-Diaminoheptanedioate <=> Meso-2,6-Diaminoheptanedioate | cytosol | 5.1.1.7 | WP_019987752.1 | -
Diaminopimelate decarboxylase | Meso-2,6-Diaminoheptanedioate + H+ => CO2 + L-Lysine | cytosol | 4.1.1.20 | WP_019990478.1 | -
Threonine synthase | H2O + O-Phospho-L-homoserine => Phosphate + L-Threonine | cytosol | 4.2.3.1 | WP_019988893.1 | -

Genes: WP_019989313.1, WP_019989196.1, WP_019989471.1, WP_019986720.1, WP_019990514.1, WP_019990478.1, WP_019987752.1, WP_019990001.1, WP_019986880.1, WP_027302688.1, WP_019989232.1, WP_019989492.1, WP_019990847.1, WP_019986639.1, WP_019988554.1, WP_019989191.1, WP_019988893.1

Subsystem: Threonine and Lysine Metabolism